Glutamate metabolism in Streptococcus mutans TCI 234
Subsystem of AGORA2 Streptococcus mutans TCI 234, a genome-scale metabolic model of Streptococcus mutans TCI 234, version 2.01. It holds 6 reactions and 11 genes.

- D-Glutamate <=> 5-Oxo-D-proline + H2O in the cytosol. D-Glutamate hydro-lyase (cyclizing), encoded by pheA [WP_002264791.1] or KAI_RS0103450.
- D-Glutamate <=> L-glutamate in the cytosol. glutamate racemase (EC 5.1.1.3), encoded by (KAI_RS0107530 or racE [WP_002264058.1]) or I6L88_RS05240 [WP_002261952.1].
- ATP + L-glutamate + H+ <=> ADP + L-Glutamyl 1-phosphate in the cytosol. ATP:L-glutamate 1-phosphotransferase, encoded by KAI_RS0101565 or WP_002262488.1.
- ATP + L-glutamate + Ammonium => ADP + L-glutamine + H+ + phosphate in the cytosol. Glutamine Synthetase (EC 6.3.1.2), encoded by KAI_RS0101580.
- 2 L-glutamate + NADP+ <=> 2-Oxoglutarate + L-glutamine + H+ + NADPH in the cytosol. L-Glutamate:NADP+ oxidoreductase (transaminating) (EC 1.4.1.13), encoded by unknown gene and (KAI_RS0101590 or KAI_RS0101585).
- L-glutamate + H2O + NADP+ <=> 2-Oxoglutarate + H+ + NADPH + Ammonium in the cytosol. glutamate dehydrogenase (NADP) (EC 1.4.1.4), encoded by KAI_RS0103995.